ascorbate glutathione cycle in an organism or community that the file does not name
Subsystem of metaCyc (sthiele/pyasp), a genome-scale metabolic model of an organism or community that the file does not name. It holds 3 reactions.
The model file names no subsystems; reactions are grouped by the subsystem or pathway that their identifiers have in BiGG, VMH, KEGG or MetaCyc, so a group may be only a fragment of its pathway.

reaction | equation | compartment | EC | gene rule | PMID
RXN-3523: rxn02280 | 2 monodehydroascorbate: C6H7O6 ⇌ 3 H+: H + L-ascorbate-6-phosphate: C6H6O6 + L-dehydro-ascorbate: C6H5O6 | CCO-CYTOSOL | - | - | -
RXN-3521: L-ascorbate peroxidase | 4 H+: H + 2 L-ascorbate-6-phosphate: C6H6O6 + hydrogen peroxide: H2O2 ⇌ 2 monodehydroascorbate: C6H7O6 + 2 H2O: H2O | CCO-CYTOSOL | - | - | -
RXN-3522 | 2 monodehydroascorbate: C6H7O6 + NADPH: C21H26N7O17P3 ⇌ 3 H+: H + 2 L-ascorbate-6-phosphate: C6H6O6 + NADP+: C21H25N7O17P3 | CCO-CYTOSOL | - | - | -